One subsystem of SRR9220556.asm1 (Gibbons-Lab/2021_microbiome_course_data), a genome-scale metabolic model of an organism or community that the file does not name: 3 reactions and 2 genes.
The model file names no subsystems; reactions are grouped by the subsystem or pathway that their identifiers have in BiGG, VMH, KEGG or MetaCyc, so a group may be only a fragment of its pathway.

1. 4 amino 5 hydroxymethyl 2 methylpyrimidine synthetase
   5-amino-1-(5-phospho-D-ribosyl)imidazole + 2 H+ => 4-Amino-5-hydroxymethyl-2-methylpyrimidine + Glycolaldehyde + Phosphate  (cytosol)
   Genes: k141_30_13

2. Thiazole synthesis from xylulose
   L-Cysteine + 1-deoxy-D-xylulose + Oxidized ferredoxin + L-Tyrosine => 4-Hydroxy-benzyl alcohol + 4-Methyl-5-(2-hydroxyethyl)-thiazole + CO2 + Reduced ferredoxin + H2O + 2 H+ + Ammonium + Pyruvate  (cytosol)
   Genes: k141_30_17

3. Thiaminase, EC 3.5.99.2
   H2O + Thiamin => 4-Amino-5-hydroxymethyl-2-methylpyrimidine + 4-Methyl-5-(2-hydroxyethyl)-thiazole + H+  (cytosol)

Genes: k141_30_13, k141_30_17

Subsystem: Thiamine metabolism